Organism: Escherichia coli (strain K12)
Category: Metabolic

## Description
Phosphatidylinositol (PI) biosynthesis in bacteria is a multistep enzymatic process that begins with the formation of glycerol 3-phosphate from dihydroxyacetone phosphate, catalyzed by glycerol-3-phosphate dehydrogenase. This initial step provides the glycerol backbone essential for subsequent acylation reactions. Glycerol-3-phosphate is first acylated at the sn-1 position by glycerol-3-phosphate acyltransferase, which transfers a fatty acyl group from acyl-CoA (for example, 3-hydroxydodecanoyl-CoA) to form lysophosphatidic acid (LysoPA), specifically LysoPA(12:0/0:0). The sn-2 position of LysoPA is then acylated by 1-acylglycerol-3-phosphate O-acyltransferase using a second fatty acyl donor, such as oleoyl-CoA, generating phosphatidic acid (PA(12:0/18:1(9Z))). Phosphatidic acid is subsequently activated through the formation of CDP-diacylglycerol (CDP-DG) in a reaction catalyzed by CDP-diglyceride synthetase, which consumes cytidine triphosphate and releases pyrophosphate. The CDP-DG intermediate then reacts with myo-inositol in a reaction catalyzed by CDP-diacylglycerol–glycerol-3-phosphate 3-phosphatidyltransferase, producing phosphatidylinositol with an empty sn-2 position (PI(12:0/0:0)) and releasing cytidine monophosphate and a proton. The final step, introducing the sn-2 fatty acyl group to form the mature PI species, such as PI(12:0/14:1(9Z)), is carried out by a membrane-bound O-acyltransferase (MBOAT) that transfers an acyl group from acyl-CoA (e.g., myristoleoyl-CoA) to the sn-2 position of PI. This step is poorly characterized in most bacteria, and the specific enzyme(s) responsible remain largely unannotated in bacterial genomes. Overall, bacterial PI biosynthesis demonstrates a tightly coordinated sequence of acylation, activation, and inositol transfer reactions, culminating in the formation of functionally diverse phosphatidylinositol species that contribute to membrane structure and signaling.

## Proteins
Phosphoglucosamine mutase (glmM, P31120); Fructose-like permease IIC component 1 (fryC, P77579); Glycerol-3-phosphate acyltransferase (plsB, P0A7A7); Uncharacterized protein ynbB (ynbB, P76091); CDP-diacylglycerol--glycerol-3-phosphate 3-phosphatidyltransferase (pgsA, P0ABF8)

## Metabolites
acyl-[acp] ; a holo-[acyl-carrier protein]; CDP-DG(15:1(9Z)/18:0); Coenzyme A; Cytidine monophosphate; Cytidine triphosphate; Dihydroxyacetone phosphate; Glycerol 3-phosphate; Hydrogen Ion; LysoPA(15:1(9Z)/0:0); myo-Inositol; NADP; NADPH; PA(15:1(9Z)/18:0); PI(15:1(9Z)/18:0); Pyrophosphate; Stearoyl-CoA

## References
PMID 26510127, PMID 17308305

Pathway: phosphatidylinositol (PI(15:1(9Z)/18:0)) Biosynthesis (PW763020)